Fatty Acid Degradation in Staphylococcus lugdunensis HKU09-01
Subsystem of 698737.3 (emmamglass/PATHGENN), a genome-scale metabolic model of Staphylococcus lugdunensis HKU09-01. It holds 4 reactions and 9 genes.
The model file names no subsystems; reactions are grouped by the subsystem or pathway that their identifiers have in BiGG, VMH, KEGG or MetaCyc, so a group may be only a fragment of its pathway.
The model names genes by KEGG entries, such as std:SPPN_10495. These are probably homologs, not this organism's own genes.

- 1-Alcohol + NAD ⇌ RCHO + NADH + H+ in the cytosol. primary_alcohol:NAD+ oxidoreductase (EC 1.1.1.1, 1.1.1.71), encoded by std:SPPN_10495 or slg:SLGD_02225 or reh:H16_B1699.
- H2O + NAD + RCHO ⇌ Fatty acid + NADH + 2 H+ in the cytosol. Aldehyde:NAD+ oxidoreductase (EC 1.2.1.3, 1.2.1.5), encoded by slg:SLGD_00902 or slg:SLGD_00479 or slg:SLGD_01007.
- Crotonyl-CoA + H2O ⇌ (S)-3-Hydroxybutyryl-CoA in the cytosol. Probable Enoyl-Coa Hydratase/Isomerase (EC 4.2.1.-, 4.2.1.17, 4.2.1.55), encoded by dex:HWD60_13890.
- 2 Acetyl-CoA ⇌ CoA + Acetoacetyl-CoA in the cytosol. Acetyl-Coa C-Acyltransferase, Putative / 3-Ketoacyl-Coa Thiolase, Putative (EC 2.3.1.9), encoded by slg:SLGD_00447 or slg:SLGD_01667.